A KEGG organism pathway
Organism: Streptococcus salivarius JIM8777 (Prokaryotes > Bacteria > Bacilli > Streptococcus)
Genes are placed on KEGG's reference pathway by orthology. The organism may not use every step.
Only part of this genome's gene assignments is listed here.

[Reactions]
Enzyme N6-(dihydrolipoyl)lysine => Enzyme N6-(lipoyl)lysine. Enzyme N6-(dihydrolipoyl)lysine + NAD+ <=> Enzyme N6-(lipoyl)lysine + NADH + H+ (R07618, EC 1.8.1.4). Catalysed by dihydrolipoyl dehydrogenase: lpdA (SALIVA_0696), adhD (SALIVA_1069).

Name of this pathway: Lysine degradation - Streptococcus salivarius JIM8777
KEGG pathway stj00310
Class: Metabolism > Amino acid metabolism
